Path2Models BMID000000142706: Terpenoid backbone biosynthesis
Organism: Lactococcus lactis subsp. lactis (strain CV56)
14 reactions and 14 genes.
The model assigns no subsystems; reactions are grouped by the KEGG pathway of their KEGG reaction, so a group may be only a fragment of its pathway. Arrows are two-way because the pipeline did not curate directions.

1. acetyl-CoA:acetoacetyl-CoA C-acetyltransferase (thioester-hydrolysing, carboxymethyl-forming), EC 2.3.3.10, 4.1.3.5
   H(+) + CoA + (3S)-3-hydroxy-3-methylglutaryl-CoA(5-) ⇌ acetoacetyl-CoA(4-) + H2O + acetyl-CoA(4-)  (intracellular)
   Genes: CVCAS_1480

2. Acetyl-CoA:acetyl-CoA C-acetyltransferase, EC 2.3.1.16, 2.3.1.9
   CoA + acetoacetyl-CoA(4-) ⇌ 2 acetyl-CoA(4-)  (intracellular)
   Genes: CVCAS_1479 or CVCAS_1716

3. 1-Deoxy-D-xylulose-5-phosphate pyruvate-lyase (carboxylating), EC 2.2.1.7
   H(+) + pyruvate + D-glyceraldehyde 3-phosphate ⇌ CO(2) + 1-deoxy-D-xylulose 5-phosphate(2-)  (intracellular)
   Genes: CVCAS_1387

4. ATP:(R)-5-diphosphomevalonate carboxy-lyase (adding ATP; isopentenyl-diphosphate-forming), EC 4.1.1.33
   H(+) + CO(2) + ADP + Isopentenyl diphosphate + phosphate ⇌ ATP + (R)-Mevalonate-5-diphosphate  (intracellular)
   Genes: CVCAS_0388

5. ATP:(R)-5-phosphomevalonate phosphotransferase, EC 2.7.4.2
   (R)-Mevalonate-5-diphosphate + ADP ⇌ H(+) + ATP + (R)-5-phosphonatomevalonate(3-)  (intracellular)
   Genes: CVCAS_0389

6. ATP:(R)-mevalonate 5-phosphotransferase, EC 2.7.1.36
   H(+) + (R)-5-phosphonatomevalonate(3-) + ADP ⇌ ATP + (R)-mevalonate  (intracellular)
   Genes: CVCAS_0387

7. (R)-Mevalonate:NAD+ oxidoreductase (CoA-acetylating), EC 1.1.1.88
   2 H(+) + 2 NADH(2-) + (3S)-3-hydroxy-3-methylglutaryl-CoA(5-) ⇌ CoA + (R)-mevalonate + 2 NAD(+)  (intracellular)
   Genes: CVCAS_1478

8. (R)-Mevalonate:NADP+ oxidoreductase (CoA acylating), EC 1.1.1.34
   2 H(+) + (3S)-3-hydroxy-3-methylglutaryl-CoA(5-) + 2 NADPH ⇌ CoA + (R)-mevalonate + 2 NADP(+)  (intracellular)
   Genes: CVCAS_1478

9. Isopentenyl-diphosphate delta3-delta2-isomerase, EC 5.3.3.2
   Dimethylallyl diphosphate ⇌ Isopentenyl diphosphate  (intracellular)
   Genes: CVCAS_0390

10. GPPSYN-RXN, EC 2.5.1.1, 2.5.1.10, 2.5.1.29
   Dimethylallyl diphosphate + Isopentenyl diphosphate ⇌ Geranyl diphosphate + diphosphate(3-)  (intracellular)
   Genes: CVCAS_0818

11. Geranyl-diphosphate:isopentenyl-diphosphate geranyltrans-transferase, EC 2.5.1.1, 2.5.1.10, 2.5.1.29
   Geranyl diphosphate + Isopentenyl diphosphate ⇌ diphosphate(3-) + Farnesyl diphosphate  (intracellular)
   Genes: CVCAS_0818

12. (2E,6E)-farnesyl-diphosphate:isopentenyl-diphosphate cistransferase (adding 8 isopentenyl units), EC 2.5.1.31
   Farnesyl diphosphate + 8 Isopentenyl diphosphate ⇌ 8 diphosphate(3-) + Undecaprenyl diphosphate  (intracellular)
   Genes: CVCAS_2166

13. trans,trans-Farnesyl-diphosphate:isopentenyl-diphosphate farnesyltranstransferase, EC 2.5.1.29
   Farnesyl diphosphate + Isopentenyl diphosphate ⇌ diphosphate(3-) + Geranylgeranyl diphosphate  (intracellular)
   Genes: CVCAS_0818

14. (2E,6E)-farnesyl-diphosphate:isopentenyl-diphosphate farnesyltranstransferase (adding 4 isopentenyl units), EC 2.5.1.30
   Farnesyl diphosphate + 4 Isopentenyl diphosphate ⇌ 4 diphosphate(3-) + all-trans-Heptaprenyl diphosphate  (intracellular)
   Genes: CVCAS_0162 or CVCAS_1308 or CVCAS_1309